iYLI647 (erik40021/Modeling_iGEM): Pentose Phosphate Pathway
Organism: an organism or community that the file does not name
13 reactions.

- ATP + Deoxyribose → H + ADP + 2 Deoxy D ribose 5 phosphate in the cytoplasm. Deoxyribokinase (EC 2.7.1.15), no gene assigned.
- D Glucose 6 phosphate + NADP+ → 6 phospho D glucono 1 5 lactone + H + Nicotinamide adenine dinucleotide phosphate reduced in the endoplasmic_reticulum. glucose 6 phosphate dehydrogenase endoplasmic reticulum (EC 1.1.1.363, 1.1.1.49), no gene assigned.
- D Glucose 1 phosphate ⇌ D Glucose 6 phosphate in the cytoplasm. phosphoglucomutase (EC 5.4.2.2, 5.4.2.5, 5.4.2.8), no gene assigned.
- NADP+ + D Glucose 6 phosphate → H + Nicotinamide adenine dinucleotide phosphate reduced + 6 phospho D glucono 1 5 lactone in the cytoplasm. glucose 6 phosphate dehydrogenase, no gene assigned.
- H2O + 6 phospho D glucono 1 5 lactone → H + 6 Phospho D gluconate in the cytoplasm. 6 phosphogluconolactonase (EC 3.1.1.31), no gene assigned.
- NADP+ + 6 Phospho D gluconate → Nicotinamide adenine dinucleotide phosphate reduced + CO2 + D Ribulose 5 phosphate in the cytoplasm. phosphogluconate dehydrogenase (EC 1.1.1.351, 1.1.1.44), no gene assigned.
- D Ribulose 5 phosphate ⇌ D Xylulose 5 phosphate in the cytoplasm. ribulose 5 phosphate 3 epimerase (EC 5.1.3.1), no gene assigned.
- D Erythrose 4 phosphate + D Xylulose 5 phosphate ⇌ D Fructose 6 phosphate + Glyceraldehyde 3 phosphate in the cytoplasm. transketolase (EC 2.2.1.1), no gene assigned.
- Glyceraldehyde 3 phosphate + Sedoheptulose 7 phosphate ⇌ D Fructose 6 phosphate + D Erythrose 4 phosphate in the cytoplasm. transaldolase (EC 2.2.1.2), no gene assigned.
- alpha D Ribose 5 phosphate + D Xylulose 5 phosphate ⇌ Glyceraldehyde 3 phosphate + Sedoheptulose 7 phosphate in the cytoplasm. transketolase (EC 2.2.1.1), no gene assigned.
- alpha D Ribose 5 phosphate ⇌ D Ribulose 5 phosphate in the cytoplasm. ribose 5 phosphate isomerase (EC 5.3.1.6), no gene assigned.
- alpha D Ribose 1 phosphate ⇌ alpha D Ribose 5 phosphate in the cytoplasm. phosphopentomutase (EC 5.4.2, 5.4.2.2, 5.4.2.7), no gene assigned.
- ATP + D_Ribose → H + ADP + alpha D Ribose 5 phosphate in the cytoplasm. ribokinase (EC 2.7.1.15), no gene assigned.